One subsystem of Tepidimicrobiaceae_MAG_03_testmultiplegenomes (TheMEMOLab/SalmonMicrobialGenomeAtlas_SMGA), a genome-scale metabolic model of an organism or community that the file does not name: 11 reactions and 11 genes.

1. Deoxyribokinase, EC 2.7.1.15
   ATP + 2-deoxy-D-ribose -> 2-deoxy-D-ribose 5-phosphate(2-) + ADP + H+  (cytosol)
   Genes: Tepidimicrobiaceae_MAG_03__testmultiplegenomes.RAST.CDS.520

2. 2-Deoxy-D-ribose-5-phosphate acetaldehyde-lyase
   2-deoxy-D-ribose 5-phosphate(2-) <-> Acetaldehyde + Glyceraldehyde 3-phosphate  (cytosol)
   Genes: Tepidimicrobiaceae_MAG_03__testmultiplegenomes.RAST.CDS.978

3. Transaldolase, EC 2.2.1.2
   Glyceraldehyde 3-phosphate + Sedoheptulose 7-phosphate <-> D-Erythrose 4-phosphate + D-Fructose 6-phosphate  (cytosol)
   Genes: Tepidimicrobiaceae_MAG_03__testmultiplegenomes.RAST.CDS.294

4. Sedoheptulose 1,7-bisphosphate D-glyceraldehyde-3-phosphate-lyase, EC 4.1.2, 4.1.2.13
   Sedoheptulose 1,7-bisphosphate <-> Dihydroxyacetone phosphate + D-Erythrose 4-phosphate  (cytosol)
   Genes: Tepidimicrobiaceae_MAG_03__testmultiplegenomes.RAST.CDS.293

5. Transketolase, EC 2.2.1.1
   D-Erythrose 4-phosphate + D-xylulose 5-phosphate(2-) <-> D-Fructose 6-phosphate + Glyceraldehyde 3-phosphate  (cytosol)
   Genes: Tepidimicrobiaceae_MAG_03__testmultiplegenomes.RAST.CDS.1295 or Tepidimicrobiaceae_MAG_03__testmultiplegenomes.RAST.CDS.1294

6. Transketolase, EC 2.2.1.1
   alpha-D-Ribose 5-phosphate + D-xylulose 5-phosphate(2-) <-> Glyceraldehyde 3-phosphate + Sedoheptulose 7-phosphate  (cytosol)
   Genes: Tepidimicrobiaceae_MAG_03__testmultiplegenomes.RAST.CDS.1295 or Tepidimicrobiaceae_MAG_03__testmultiplegenomes.RAST.CDS.1294

7. ATPSedoheptulose 7-phosphate 1-phosphotransferase, EC 2.7.1, 2.7.1.11
   ATP + Sedoheptulose 7-phosphate -> ADP + H+ + Sedoheptulose 1,7-bisphosphate  (cytosol)
   Genes: Tepidimicrobiaceae_MAG_03__testmultiplegenomes.RAST.CDS.1650

8. Ribokinase, EC 2.7.1.15
   ATP + D-ribose -> ADP + H+ + alpha-D-Ribose 5-phosphate  (cytosol)
   Genes: Tepidimicrobiaceae_MAG_03__testmultiplegenomes.RAST.CDS.520

9. Phosphoribosylpyrophosphate Synthetase, EC 2.7.6.1
   ATP + alpha-D-Ribose 5-phosphate <-> AMP + H+ + 5-Phospho-alpha-D-ribose 1-diphosphate  (cytosol)
   Genes: Tepidimicrobiaceae_MAG_03__testmultiplegenomes.RAST.CDS.800

10. Ribose-5-Phosphate Isomerase, EC 5.3.1.6
   alpha-D-Ribose 5-phosphate <-> D-ribulose 5-phosphate(2-)  (cytosol)
   Genes: Tepidimicrobiaceae_MAG_03__testmultiplegenomes.RAST.CDS.119

11. Ribulose 5-Phosphate 3-Epimerase, EC 5.1.3.1
   D-ribulose 5-phosphate(2-) <-> D-xylulose 5-phosphate(2-)  (cytosol)
   Genes: Tepidimicrobiaceae_MAG_03__testmultiplegenomes.RAST.CDS.466 or Tepidimicrobiaceae_MAG_03__testmultiplegenomes.RAST.CDS.808

Subsystem: Pentose phosphate pathway